2014_08_21_two_models (marichards/methanococcus): Folate biosynthesis
Organism: an organism or community that the file does not name
7 reactions and 3 genes.
The model file names no subsystems; reactions are grouped by the subsystem or pathway that their identifiers have in BiGG, VMH, KEGG or MetaCyc, so a group may be only a fragment of its pathway.

- H2O + GTP → Formamidopyrimidine_nucleoside_triphosphate in the cytosol. GTP 7,8-8,9-dihydrolase (EC 3.5.4.16), encoded by mmp0034.
- H2O + Formamidopyrimidine_nucleoside_triphosphate ⇌ H + 2_5-Diaminopyrimidine_nucleoside_triphosphate + Formate in the cytosol. Formamidopyrimidine nucleoside triphosphate 7,8-8,9-dihydrolase (EC 3.5.4.16), encoded by mmp0034.
- 2_5-Diaminopyrimidine_nucleoside_triphosphate ⇌ 2_5-Diamino-6-5'-triphosphoryl-3'_4'-trihydroxy-2'-oxopentyl-_amino-4-oxopyrimidine in the cytosol. GTP 7,8-8,9-dihydrolase (EC 3.5.4.16), encoded by mmp0034.
- 2_5-Diamino-6-5'-triphosphoryl-3'_4'-trihydroxy-2'-oxopentyl-_amino-4-oxopyrimidine → H2O + 7_8-Dihydroneopterin_3'-triphosphate in the cytosol. 2-Amino-4-hydroxy-6-(erythro-1,2,3-trihydroxypropyl) (EC 3.5.4.16), encoded by mmp0034.
- H + NADH + Dihydrobiopterin ⇌ NAD + Tetrahydrobiopterin in the cytosol. NADH:6,7-dihydropteridine oxidoreductase (EC 1.5.1.34, 1.6.99.7), encoded by mmp1553.
- H + NADPH + Dihydrobiopterin ⇌ NADP + Tetrahydrobiopterin in the cytosol. NADPH:6,7-dihydropteridine oxidoreductase (EC 1.5.1.34), encoded by mmp1553.
- L-Glutamine + Chorismate ⇌ L-Glutamate + ADC in the cytosol. chorismate:L-glutamine aminotransferase (EC 2.6.1.85), encoded by mmp1005.